One subsystem of Path2Models BMID000000140470, a genome-scale metabolic model of Shewanella loihica (strain ATCC BAA-1088 / PV-4): 2 reactions and 3 genes.
The model assigns no subsystems; reactions are grouped by the KEGG pathway of their KEGG reaction, so a group may be only a fragment of its pathway. Arrows are two-way because the pipeline did not curate directions.

- H(+) + NADH(2-) + acetyl-CoA(4-) <=> CoA + acetaldehyde + NAD(+) in the intracellular. acetaldehyde:NAD+ oxidoreductase (CoA-acetylating) (EC 1.2.1.10), encoded by Shew_1910 or MetaCyc_GHQJ_2449_MONOMER or MetaCyc_GHQJ_3208_MONOMER.
- H(+) + (3E)-2-oxohex-3-enedioate <=> CO(2) + 2-Hydroxy-2,4-pentadienoate in the intracellular. 4-Oxalocrotonate carboxy-lyase (EC 4.1.1.77), no gene assigned.

Genes: Shew_1910, MetaCyc_GHQJ_2449_MONOMER, MetaCyc_GHQJ_3208_MONOMER

Subsystem: Dioxin degradation